One subsystem of AGORA2 Streptococcus agalactiae CCUG 29782, a genome-scale metabolic model of Streptococcus agalactiae CCUG 29782, version 2.01: 34 reactions and 48 genes.

reaction | equation | compartment | EC | gene rule | PMID
6-phospho-beta-glucosidase | Water + Salicin 6-phosphate => 2-(Hydroxymethyl)phenol + D-Glucose 6-phosphate | cytosol | 3.2.1.86 | SAG0056_RS0108645 or WP_000989485.1 or WP_000215675.1 or SAG0056_RS0109645 | -
alpha-D-Glucose 6-phosphate ketol-isomerase | D-Glucose 6-phosphate <=> beta-D-glucose 6-phosphate | cytosol | 5.3.1.9 | QOR44_RS02235 [WP_000148892.1] or SAG0056_RS0106265 | -
beta-D-Glucose 6-phosphate ketol-isomerase | beta-D-glucose 6-phosphate <=> D-Fructose 6-phosphate | cytosol | 5.3.1.9 | QOR44_RS02235 [WP_000148892.1] or SAG0056_RS0106265 | -
Phosphofructokinase | ATP + D-Fructose 6-phosphate => ADP + D-Fructose 1,6-bisphosphate + proton | cytosol | 2.7.1.11 | 1105256.3.1769_22.peg | -
Fructose-Bisphosphate Aldolase | D-Fructose 1,6-bisphosphate <=> Dihydroxyacetone phosphate + Glyceraldehyde 3-phosphate | cytosol | 4.1.2.13 | 1105256.3.457_5.peg | -
Triose-Phosphate Isomerase | Dihydroxyacetone phosphate <=> Glyceraldehyde 3-phosphate | cytosol | 5.3.1.1 | 1105256.3.1917_45.peg | -
glyceraldehyde-3-phosphate dehydrogenase (NADP+) irreversible | Glyceraldehyde 3-phosphate + Water + Nicotinamide adenine dinucleotide phosphate => 3-Phospho-D-glycerate + 2 proton + Nicotinamide adenine dinucleotide phosphate - reduced | cytosol | - | SAG0056_RS0109490 | -
Phosphoglycerate Kinase | 3-Phospho-D-glycerate + ATP <=> 3-Phospho-D-glyceroyl phosphate + ADP | cytosol | 2.7.2.3 | 1105256.3.1001_30.peg | -
Glyceraldehyde-3-Phosphate Dehydrogenase | Glyceraldehyde 3-phosphate + Nicotinamide adenine dinucleotide + hydrogenphosphate <=> 3-Phospho-D-glyceroyl phosphate + proton + Nicotinamide adenine dinucleotide - reduced | cytosol | 1.2.1.12, 1.2.1.59 | - | -
D-Glyceraldehyde-3-phosphate:NADP+ oxidoreductase(phosphorylating) | Glyceraldehyde 3-phosphate + Nicotinamide adenine dinucleotide phosphate + hydrogenphosphate <=> 3-Phospho-D-glyceroyl phosphate + proton + Nicotinamide adenine dinucleotide phosphate - reduced | cytosol | 1.2.1.13, 1.2.1.59 | 1105256.3.1858_12.peg | -
Phosphoglycerate Mutase | D-Glycerate 2-phosphate <=> 3-Phospho-D-glycerate | cytosol | 5.4.2.1, 5.4.2.11, 5.4.2.12 | 1105256.3.1916_33.peg | -
Fructose-Bisphosphatase | D-Fructose 1,6-bisphosphate + Water => D-Fructose 6-phosphate + hydrogenphosphate | cytosol | 3.1.3.11 | 1105256.3.166_9.peg | -
Glucose-6-Phosphate Isomerase | D-Glucose 6-phosphate <=> D-Fructose 6-phosphate | cytosol | 5.3.1.9 | 1105256.3.1230_27.peg | -
Phosphoglucomutase | D-Glucose 1-phosphate <=> D-Glucose 6-phosphate | cytosol | 5.4.2.2, 5.4.2.5, 5.4.2.8 | WP_001106854.1 or SAG0056_RS0110220 or WP_000222544.1 | -
Salicin 6 phosphate glucohydrolase | Water + Salicin 6-phosphate => 2-(Hydroxymethyl)phenol + beta-D-glucose 6-phosphate | cytosol | 3.2.1.86 | (SAG0056_RS0109645 or SAG0056_RS0108645 or WP_000989485.1 or WP_000215675.1) or (SAG0056_RS0109645 or SAG0056_RS0108645 or WP_000989485.1 or WP_000215675.1) | -
Arbutin 6-phosphate glucohydrolase | Arbutin 6-phosphate + Water => D-Glucose 6-phosphate + Hydroquinone | cytosol | 3.2.1.86 | SAG0056_RS0109645 or SAG0056_RS0108645 or WP_000989485.1 or WP_000215675.1 | -
Arbutin 6-phosphate glucohydrolase | Arbutin 6-phosphate + Water => beta-D-glucose 6-phosphate + Hydroquinone | cytosol | 3.2.1.86 | (SAG0056_RS0109645 or SAG0056_RS0108645 or WP_000215675.1 or WP_000989485.1) or (SAG0056_RS0109645 or SAG0056_RS0108645 or WP_000989485.1 or WP_000215675.1) | -
alcohol dehydrogenase (ethanol) | Ethanol + Nicotinamide adenine dinucleotide <=> Acetaldehyde + proton + Nicotinamide adenine dinucleotide - reduced | cytosol | 1.1.1.1, 1.1.1.71 | (WP_001200716.1 or SAG0056_RS0106965 or SAG0056_RS0106960) or (WP_001200716.1 or SAG0056_RS0106960 or SAG0056_RS0106965) | -
Aldehyde Dehydrogenase (Acetaldehyde, NAD) | Acetaldehyde + Water + Nicotinamide adenine dinucleotide => Acetate + 2 proton + Nicotinamide adenine dinucleotide - reduced | cytosol | 1.2.1.3, 1.2.1.5 | WP_000323650.1 | -
Acetyl Coenzyme A Synthetase | Acetate + ATP + Coenzyme A => Acetyl-CoA + AMP + Diphosphate | cytosol | 6.2.1.1 | - | -
pyruvate dehydrogenase (dihydrolipoamide) reversible | S-Acetyldihydrolipoamide + Coenzyme A <=> Acetyl-CoA + dihydrolipoamide | cytosol | 2.3.1.12 | SAG0056_RS0109210 | -
pyruvate dehydrogenase (dihydrolipoamide dehydrogenase) | dihydrolipoamide + Nicotinamide adenine dinucleotide => proton + lipoamide + Nicotinamide adenine dinucleotide - reduced | cytosol | 1.8.1.4 | SAG0056_RS0109205 or SAG0056_RS0102415 | -
aldehyde dehydrogenase D glyceraldehyde NAD | D-Glyceraldehyde + Water + Nicotinamide adenine dinucleotide => D-glycerate + 2 proton + Nicotinamide adenine dinucleotide - reduced | cytosol | - | WP_000323650.1 | -
6-phospho-beta-glucosidase | 6-Phospho-beta-D-glucosyl-(1,4)-D-glucose + Water => D-Glucose 6-phosphate + D-glucose | cytosol | 3.2.1.86 | (SAG0056_RS0108645 or WP_000215675.1 or WP_000989485.1 or SAG0056_RS0109645) or (SAG0056_RS0109645 or SAG0056_RS0108645 or WP_000215675.1 or WP_000989485.1) | -
aldose 1-epimerase (glucose), reversible | beta D-glucose <=> D-glucose | cytosol | 5.1.3.3 | QOR44_RS02455 [WP_000119699.1] or SAG0056_RS0101240 | -
Hexokinase (D-Glucose:ATP) | ATP + D-glucose => ADP + D-Glucose 6-phosphate + proton | cytosol | 2.7.1.1, 2.7.1.2 | QOR44_RS02610 [WP_000038547.1] or SAG0056_RS0101085 | -
Enolase | D-Glycerate 2-phosphate <=> Water + Phosphoenolpyruvate | cytosol | 4.2.1.11 | 1105256.3.118_3.peg | -
Pyruvate Kinase | ADP + proton + Phosphoenolpyruvate => ATP + Pyruvate | cytosol | 2.7.1.40 | 1105256.3.1768_36.peg | -
L-Lactate Dehydrogenase | L-lactate + Nicotinamide adenine dinucleotide <=> proton + Nicotinamide adenine dinucleotide - reduced + Pyruvate | cytosol | 1.1.1.27 | (QOR44_RS04470 [WP_000127487.1] or SAG0056_RS0108955 or WP_000197049.1 or SAG0056_RS0102340) or (SAG0056_RS0108955 or QOR44_RS04470 [WP_000127487.1] or SAG0056_RS0102340 or WP_000197049.1) | -
Pyruvate,phosphate dikinase. | ATP + hydrogenphosphate + Pyruvate => AMP + proton + Phosphoenolpyruvate + Diphosphate | cytosol | 2.7.9.1 | SAG0056_RS0104625 or WP_000448257.1 | -
fructose-1-phosphate kinase | ATP + D-Fructose 1-phosphate => ADP + D-Fructose 1,6-bisphosphate + proton | cytosol | 2.7.1.56 | (SAG0056_RS0102690 or SAG0056_RS0105645 or WP_000604309.1 or WP_000604238.1) and (WP_000640758.1 or SAG0056_RS0103110) | -
glucose-1-phosphate adenylyltransferase | ATP + D-Glucose 1-phosphate + proton => ADP alpha-D-glucoside(2-) + Diphosphate | cytosol | 2.7.7.27 | SAG0056_RS0109335 and (QOR44_RS04090 [WP_000787289.1] or SAG0056_RS0109340) | -
ATPD-glucose 6-phosphotransferase | ATP + beta D-glucose => ADP + beta-D-glucose 6-phosphate + proton | cytosol | 2.7.1.1 | SAG0056_RS0101085 or QOR44_RS02610 [WP_000038547.1] | -
Phosphofructokinase | ATP + D-Tagatose 6-phosphate => ADP + proton + D-Tagatose 1,6-biphosphate | cytosol | 2.7.1.11 | ((SAG0056_RS0105645 or SAG0056_RS0102690 or WP_000604238.1 or WP_000604309.1) and (WP_000640758.1 or SAG0056_RS0103110)) or SAG0056_RS0109040 or SAG0056_RS0105395 | -

Genes: SAG0056_RS0108645, WP_000989485.1, WP_000215675.1, SAG0056_RS0109645, WP_001200716.1, SAG0056_RS0106965, SAG0056_RS0106960, WP_000323650.1, SAG0056_RS0109490, 1105256.3.118_3.peg, 1105256.3.457_5.peg, 1105256.3.166_9.peg, SAG0056_RS0102690, SAG0056_RS0105645, WP_000604309.1, WP_000604238.1, WP_000640758.1, SAG0056_RS0103110, QOR44_RS02235, SAG0056_RS0106265, QOR44_RS02455, SAG0056_RS0101240, 1105256.3.1858_12.peg, SAG0056_RS0109335, QOR44_RS04090, SAG0056_RS0109340, QOR44_RS02610, SAG0056_RS0101085, QOR44_RS04470, SAG0056_RS0108955, WP_000197049.1, SAG0056_RS0102340, SAG0056_RS0109210, SAG0056_RS0109205, SAG0056_RS0102415, 1105256.3.1769_22.peg, SAG0056_RS0109040, SAG0056_RS0105395, 1105256.3.1230_27.peg, 1105256.3.1001_30.peg, 1105256.3.1916_33.peg, WP_001106854.1, SAG0056_RS0110220, WP_000222544.1, SAG0056_RS0104625, WP_000448257.1, 1105256.3.1768_36.peg, 1105256.3.1917_45.peg

Subsystem: Glycolysis/gluconeogenesis